Biosynthesis of secondary metabolites - Salmonella enterica subsp. enterica serovar Typhimurium UK-1 (part 2 of 3)
KEGG pathway sej01110
Organism: Salmonella enterica subsp. enterica serovar Typhimurium UK-1 (Prokaryotes > Bacteria > Enterobacteria > Salmonella)
Derived from the reference map by orthology, which does not show that the pathway is active here.

[Threonine biosynthesis, aspartate => homoserine => threonine (module M00018, complete in this genome)]
Step 5: O-Phospho-L-homoserine <=> L-Threonine. O-Phospho-L-homoserine + H2O <=> L-Threonine + Orthophosphate (R01466, EC 4.2.3.1). Catalysed by threonine synthase: thrC (STMUK_0004).

[Trehalose biosynthesis, D-glucose-1P => trehalose (module M00565, complete in this genome)]
Step 1: D-Glucose 1-phosphate <=> ADP-glucose. ATP + D-Glucose 1-phosphate <=> Diphosphate + ADP-glucose (R00948, EC 2.7.7.27). Catalysed by glucose-1-phosphate adenylyltransferase: glgC (STMUK_3521).
Step 2: ADP-glucose <=> Amylose. ADP-glucose + Amylose <=> ADP + Amylose (R02421, EC 2.4.1.21). Catalysed by starch synthase: glgA (STMUK_3520).
Step 3: Amylose <=> Starch (R02110, EC 2.4.1.18). Catalysed by 1,4-alpha-glucan branching enzyme: glgB (STMUK_3523).
Step 4: Starch <=> Maltodextrin. Starch + n H2O <=> (n+1) Maltodextrin (R11261, EC 3.2.1.68). Catalysed by isoamylase: STMUK_1527.
Step 5: Maltodextrin <=> 1-alpha-D-[(1->4)-alpha-D-Glucosyl](n-1)-alpha-D-glucopyranoside (R01824, EC 5.4.99.15). Catalysed by (1->4)-alpha-D-glucan 1-alpha-D-glucosylmutase: STMUK_1528.
Step 6: 1-alpha-D-[(1->4)-alpha-D-Glucosyl](n-1)-alpha-D-glucopyranoside <=> alpha,alpha-Trehalose. 1-alpha-D-[(1->4)-alpha-D-Glucosyl](n-1)-alpha-D-glucopyranoside + H2O <=> alpha,alpha-Trehalose + Maltodextrin (R11256, EC 3.2.1.141). Catalysed by maltooligosyltrehalose trehalohydrolase: STMUK_1529.

[Pantothenate biosynthesis, valine/L-aspartate => pantothenate (module M00119, complete in this genome)]
Step 1: L-Valine <=> 3-Methyl-2-oxobutanoic acid. Reaction R01214 (ilvE), as in step 5 of module M00019.
Step 2: 3-Methyl-2-oxobutanoic acid <=> 2-Dehydropantoate. 5,10-Methylenetetrahydrofolate + 3-Methyl-2-oxobutanoic acid + H2O <=> Tetrahydrofolate + 2-Dehydropantoate (R01226, EC 2.1.2.11). Catalysed by 3-methyl-2-oxobutanoate hydroxymethyltransferase: panB (STMUK_0184).
Step 3: 2-Dehydropantoate <=> (R)-Pantoate. (R)-Pantoate + NADP+ <=> 2-Dehydropantoate + NADPH + H+ (R02472, EC 1.1.1.169). Catalysed by 2-dehydropantoate 2-reductase: apbA (STMUK_0440), STMUK_2605.
Step 4: New starting compound: L-Aspartate <=> beta-Alanine. L-Aspartate <=> beta-Alanine + CO2 (R00489, EC 4.1.1.11). Catalysed by aspartate 1-decarboxylase: panD (STMUK_0182).
Step 5: (R)-Pantoate + beta-Alanine <=> Pantothenate. ATP + (R)-Pantoate + beta-Alanine <=> AMP + Diphosphate + Pantothenate (R02473, EC 6.3.2.1). Catalysed by pantoate--beta-alanine ligase: panC (STMUK_0183).

[Leucine biosynthesis, 2-oxoisovalerate => 2-oxoisocaproate (module M00432, complete in this genome)]
Step 1: 3-Methyl-2-oxobutanoic acid + Acetyl-CoA <=> alpha-Isopropylmalate. alpha-Isopropylmalate + CoA <=> Acetyl-CoA + 3-Methyl-2-oxobutanoic acid + H2O (R01213, EC 2.3.3.13). Catalysed by 2-isopropylmalate synthase: leuA (STMUK_0115).
Step 2: alpha-Isopropylmalate <=> (2R,3S)-3-Isopropylmalate. alpha-Isopropylmalate <=> 2-Isopropylmaleate + H2O (R03968, EC 4.2.1.33). Catalysed by 3-isopropylmalate/(R)-2-methylmalate dehydratase large subunit: leuC (STMUK_0113), STMUK_0335; 3-isopropylmalate/(R)-2-methylmalate dehydratase small subunit: leuD (STMUK_0112), STMUK_0336. Then: (2R,3S)-3-Isopropylmalate <=> 2-Isopropylmaleate + H2O (R04001, EC 4.2.1.33). Catalysed by 3-isopropylmalate/(R)-2-methylmalate dehydratase large subunit: leuC, STMUK_0335; 3-isopropylmalate/(R)-2-methylmalate dehydratase small subunit: leuD, STMUK_0336.
Step 3: (2R,3S)-3-Isopropylmalate => 4-Methyl-2-oxopentanoate. (2R,3S)-3-Isopropylmalate + NAD+ <=> (2S)-2-Isopropyl-3-oxosuccinate + NADH + H+ (R04426, EC 1.1.1.85). Catalysed by 3-isopropylmalate dehydrogenase: leuB (STMUK_0114). Then: 4-Methyl-2-oxopentanoate + CO2 <=> (2S)-2-Isopropyl-3-oxosuccinate (R01652). Non-enzymatic.

[dTDP-L-Rha biosynthesis, Glc-1P => dTDP-L-Rha (module M00793, complete in this genome)]
Step 1: D-Glucose 1-phosphate <=> dTDP-glucose. dTTP + D-Glucose 1-phosphate <=> Diphosphate + dTDP-glucose (R02328, EC 2.7.7.24). Catalysed by glucose-1-phosphate thymidylyltransferase: rfbA (STMUK_2125).
Step 2: dTDP-glucose <=> dTDP-4-oxo-6-deoxy-D-glucose. dTDP-glucose <=> dTDP-4-oxo-6-deoxy-D-glucose + H2O (R06513, EC 4.2.1.46). Catalysed by dTDP-glucose 4,6-dehydratase: rfbB (STMUK_2127), rffG (STMUK_3908).
Step 3: dTDP-4-oxo-6-deoxy-D-glucose <=> dTDP-4-dehydro-beta-L-rhamnose (R06514, EC 5.1.3.13). Catalysed by dTDP-4-dehydrorhamnose 3,5-epimerase: rfbC (STMUK_2124).
Step 4: dTDP-4-dehydro-beta-L-rhamnose <=> dTDP-L-rhamnose. dTDP-L-rhamnose + NADP+ <=> dTDP-4-dehydro-beta-L-rhamnose + NADPH + H+ (R02777, EC 1.1.1.133). Catalysed by dTDP-4-dehydrorhamnose reductase: rfbD (STMUK_2126).

[Phenylalanine biosynthesis, chorismate => phenylpyruvate => phenylalanine (module M00024, complete in this genome)]
Step 1: Chorismate <=> Prephenate (R01715, EC 5.4.99.5). Catalysed by chorismate mutase: STMUK_1236; chorismate mutase / prephenate dehydratase: pheA (STMUK_2702); chorismate mutase / prephenate dehydrogenase: tyrA (STMUK_2704).
Step 2: Prephenate <=> Phenylpyruvate. Prephenate <=> Phenylpyruvate + H2O + CO2 (R01373, EC 4.2.1.51). Catalysed by chorismate mutase / prephenate dehydratase: pheA.
Step 3: Phenylpyruvate <=> L-Phenylalanine. L-Phenylalanine + 2-Oxoglutarate <=> Phenylpyruvate + L-Glutamate (R00694, EC 2.6.1.1, 2.6.1.57, 2.6.1.9). Catalysed by aspartate aminotransferase: aspC (STMUK_0964); histidinol-phosphate aminotransferase: hisC; aromatic-amino-acid transaminase: tyrB (STMUK_4233).

[Cysteine biosynthesis, serine => cysteine (module M00021, complete in this genome)]
Step 1: L-Serine <=> O-Acetyl-L-serine. L-Serine + Acetyl-CoA <=> O-Acetyl-L-serine + CoA (R00586, EC 2.3.1.30). Catalysed by serine O-acetyltransferase: cysE (STMUK_3685).
Step 2: O-Acetyl-L-serine + Hydrogen sulfide <=> L-Cysteine. O-Acetyl-L-serine + Hydrogen sulfide <=> L-Cysteine + Acetate (R00897, EC 2.5.1.47). Catalysed by cysteine synthase: STMUK_0466, cysK (STMUK_2462).

[C10-C20 isoprenoid biosynthesis, bacteria (module M00364, complete in this genome)]
Step 1: Dimethylallyl diphosphate + Isopentenyl diphosphate <=> Geranyl diphosphate. Dimethylallyl diphosphate + Isopentenyl diphosphate <=> Diphosphate + Geranyl diphosphate (R01658, EC 2.5.1.1). Catalysed by farnesyl diphosphate synthase: ispA (STMUK_0429).
Step 2: Geranyl diphosphate + Isopentenyl diphosphate <=> trans,trans-Farnesyl diphosphate. Geranyl diphosphate + Isopentenyl diphosphate <=> Diphosphate + trans,trans-Farnesyl diphosphate (R02003, EC 2.5.1.10). Catalysed by farnesyl diphosphate synthase: ispA.
Step 3: trans,trans-Farnesyl diphosphate + Isopentenyl diphosphate <=> Geranylgeranyl diphosphate. Reaction R02061. No gene is listed for this step.

[Lysine biosynthesis, DAP aminotransferase pathway, aspartate => lysine (module M00527, partly present)]
Step 1: L-Aspartate <=> 4-Phospho-L-aspartate. Reaction R00480 (lysC, thrA, metM), as in step 1 of module M00018.
Step 2: 4-Phospho-L-aspartate <=> L-Aspartate 4-semialdehyde. Reaction R02291 (asd), as in step 2 of module M00018.
Step 3: L-Aspartate 4-semialdehyde <=> (2S,4S)-4-Hydroxy-2,3,4,5-tetrahydrodipicolinate. L-Aspartate 4-semialdehyde + Pyruvate <=> (2S,4S)-4-Hydroxy-2,3,4,5-tetrahydrodipicolinate + H2O (R10147, EC 4.3.3.7). Catalysed by 4-hydroxy-tetrahydrodipicolinate synthase: dapA (STMUK_2521).
Step 4: (2S,4S)-4-Hydroxy-2,3,4,5-tetrahydrodipicolinate <=> 2,3,4,5-Tetrahydrodipicolinate. 2,3,4,5-Tetrahydrodipicolinate + NAD+ + H2O <=> (2S,4S)-4-Hydroxy-2,3,4,5-tetrahydrodipicolinate + NADH + H+ (R04198, EC 1.17.1.8). Catalysed by 4-hydroxy-tetrahydrodipicolinate reductase: dapB (STMUK_0065). Alternatively: 2,3,4,5-Tetrahydrodipicolinate + NADP+ + H2O <=> (2S,4S)-4-Hydroxy-2,3,4,5-tetrahydrodipicolinate + NADPH + H+ (R04199, EC 1.17.1.8). Catalysed by 4-hydroxy-tetrahydrodipicolinate reductase: dapB.
Step 5: 2,3,4,5-Tetrahydrodipicolinate <=> LL-2,6-Diaminoheptanedioate. Reaction R07613. No gene is listed for this step.
Step 6: LL-2,6-Diaminoheptanedioate <=> meso-2,6-Diaminoheptanedioate (R02735, EC 5.1.1.7). Catalysed by diaminopimelate epimerase: dapF (STMUK_3932).
Step 7: meso-2,6-Diaminoheptanedioate <=> L-Lysine. meso-2,6-Diaminoheptanedioate <=> L-Lysine + CO2 (R00451, EC 4.1.1.20). Catalysed by diaminopimelate decarboxylase: lysA (STMUK_3001).

[Ornithine-ammonia cycle (module M00978, partly present)]
Step 1: Ammonia <=> L-Glutamine. ATP + L-Glutamate + Ammonia <=> ADP + Orthophosphate + L-Glutamine (R00253, EC 6.3.1.2). Catalysed by glutamine synthetase: glnA (STMUK_3990).
Step 2: L-Glutamine <=> Carbamoyl phosphate. 2 ATP + L-Glutamine + HCO3- + H2O <=> 2 ADP + Orthophosphate + L-Glutamate + Carbamoyl phosphate (R00575, EC 6.3.5.5). Catalysed by carbamoyl-phosphate synthase large subunit: carB (STMUK_0068); carbamoyl-phosphate synthase small subunit: carA (STMUK_0067).
Step 3: Carbamoyl phosphate <=> L-Citrulline. Carbamoyl phosphate + L-Ornithine <=> Orthophosphate + L-Citrulline (R01398, EC 2.1.3.3). Catalysed by ornithine carbamoyltransferase: STMUK_4451, argI (STMUK_4455).
Step 4: L-Citrulline <=> N-(L-Arginino)succinate. ATP + L-Citrulline + L-Aspartate <=> AMP + Diphosphate + N-(L-Arginino)succinate (R01954, EC 6.3.4.5). Catalysed by argininosuccinate synthase: argG (STMUK_3274).
Step 5: N-(L-Arginino)succinate <=> L-Arginine. N-(L-Arginino)succinate <=> Fumarate + L-Arginine (R01086, EC 4.3.2.1). Catalysed by argininosuccinate lyase: argH (STMUK_4108).
Step 6: L-Arginine <=> CO2 + Ammonia. Reaction R13308. No gene is listed for this step.

[Further reactions]
- 3-Oxo-OPC8-CoA <=> OPC6-CoA. OPC6-CoA + Acetyl-CoA <=> CoA + 3-Oxo-OPC8-CoA (R07891, EC 2.3.1.16). Catalysed by acetyl-CoA acyltransferase: fadI (STMUK_2419), fadA (STMUK_3966).
- 3-Oxo-OPC6-CoA <=> OPC4-CoA. OPC4-CoA + Acetyl-CoA <=> CoA + 3-Oxo-OPC6-CoA (R07895, EC 2.3.1.16). Catalysed by acetyl-CoA acyltransferase: fadI, fadA.
- 3-Oxo-OPC4-CoA <=> (+)-7-Isojasmonic acid CoA. (+)-7-Isojasmonic acid CoA + Acetyl-CoA <=> CoA + 3-Oxo-OPC4-CoA (R07899, EC 2.3.1.16). Catalysed by acetyl-CoA acyltransferase: fadI, fadA.
- Acetyl-CoA <=> Acetoacetyl-CoA. 2 Acetyl-CoA <=> CoA + Acetoacetyl-CoA (R00238, EC 2.3.1.16, 2.3.1.9). Catalysed by acetyl-CoA C-acetyltransferase: yqeF (STMUK_3007); acetyl-CoA acyltransferase: fadI, fadA.
- trans-Anhydromevalonate 5-phosphate <=> Isopentenyl phosphate. trans-Anhydromevalonate 5-phosphate <=> Isopentenyl phosphate + CO2 (R12895, EC 4.1.1.126). Catalysed by flavin prenyltransferase: ubiX, STMUK_2910.
- 2-Phosphoglycolate <=> Glycolate. 2-Phosphoglycolate + H2O <=> Glycolate + Orthophosphate (R01334, EC 3.1.3.18). Catalysed by phosphoglycolate phosphatase: gph (STMUK_3468).
- Hydrogen peroxide <=> Oxygen. 2 Hydrogen peroxide <=> Oxygen + 2 H2O (R00009, EC 1.11.1.6). Catalysed by catalase: katE (STMUK_1285).
- Glycine <=> L-Serine. 5,10-Methylenetetrahydrofolate + Glycine + H2O <=> Tetrahydrofolate + L-Serine (R00945, EC 2.1.2.1). Catalysed by glycine hydroxymethyltransferase: glyA (STMUK_2587).
- Hydroxypyruvate <=> D-Glycerate. D-Glycerate + NAD+ <=> Hydroxypyruvate + NADH + H+ (R01388, EC 1.1.1.81). Catalysed by glyoxylate/hydroxypyruvate/2-ketogluconate reductase: yiaE (STMUK_3633); glyoxylate/hydroxypyruvate reductase: ycdW (STMUK_1103).
- Hydroxypyruvate <=> D-Glycerate. D-Glycerate + NADP+ <=> Hydroxypyruvate + NADPH + H+ (R01392, EC 1.1.1.79, 1.1.1.81). Catalysed by glyoxylate/hydroxypyruvate/2-ketogluconate reductase: yiaE; glyoxylate/hydroxypyruvate reductase: ycdW.
- Glycine <=> Ammonia. Glycine + Tetrahydrofolate + NAD+ <=> 5,10-Methylenetetrahydrofolate + Ammonia + CO2 + NADH + H+ (R01221, EC 1.4.1.27). Catalysed by glycine cleavage system P protein (glycine dehydrogenase): gcvP (STMUK_3041); dihydrolipoyl dehydrogenase: lpdA (STMUK_0156); glycine cleavage system T protein (aminomethyltransferase): gcvT (STMUK_3043); glycine cleavage system H protein: gcvH (STMUK_3042).
- 3,4-Dihydroxy-L-phenylalanine <=> 4,5-seco-Dopa. 3,4-Dihydroxy-L-phenylalanine + Oxygen <=> 4,5-seco-Dopa (R08836, EC 1.13.11.-). Catalysed by 4,5-DOPA dioxygenase extradiol: ygiD (STMUK_3178).
- D-Fructose 6-phosphate <=> D-Mannose 6-phosphate. D-Mannose 6-phosphate <=> D-Fructose 6-phosphate (R00772, EC 5.3.1.8). Catalysed by mannose-6-phosphate isomerase: manA (STMUK_1431).
- D-Mannose 6-phosphate <=> D-Mannose 1-phosphate (R01818, EC 5.4.2.8). Catalysed by phosphomannomutase: rfbK (STMUK_2113), cpsG (STMUK_2134).
- D-Mannose 1-phosphate <=> GDP-mannose. GTP + D-Mannose 1-phosphate <=> Diphosphate + GDP-mannose (R00885, EC 2.7.7.13). Catalysed by mannose-1-phosphate guanylyltransferase: rfbM (STMUK_2114), manC (STMUK_2135).
- Anthraniloyl-CoA <=> 2-Methylquinolin-4-ol. Anthraniloyl-CoA + 2 Malonyl-CoA <=> 2-Methylquinolin-4-ol + 3 CO2 + 3 CoA (R12049, EC 2.3.1.-). Catalysed by acyl carrier protein: acpP (STMUK_1164), iacP (STMUK_2870).
- Indoleglycerol phosphate <=> Indole. Indoleglycerol phosphate <=> Indole + D-Glyceraldehyde 3-phosphate (R02340, EC 4.2.1.20). Catalysed by tryptophan synthase alpha chain: trpA; tryptophan synthase beta chain: trpB.
- L-Methionine <=> S-Adenosyl-L-methionine. Orthophosphate + Diphosphate + S-Adenosyl-L-methionine <=> ATP + L-Methionine + H2O (R00177, EC 2.5.1.6). Catalysed by S-adenosylmethionine synthetase: metK (STMUK_3078).
- Prephenate <=> L-Arogenate. Oxaloacetate + L-Arogenate <=> L-Aspartate + Prephenate (R01731, EC 2.6.1.57). Catalysed by aromatic-amino-acid transaminase: tyrB.
- L-Ornithine <=> D-Ornithine (R00672, EC 5.1.1.12). Catalysed by ornithine racemase: STMUK_2388.
- L-Arogenate <=> L-Phenylalanine. L-Arogenate <=> L-Phenylalanine + H2O + CO2 (R00691, EC 4.2.1.51). Catalysed by chorismate mutase / prephenate dehydratase: pheA.
- L-Lysine <=> Cadaverine. L-Lysine <=> Cadaverine + CO2 (R00462, EC 4.1.1.18). Catalysed by lysine decarboxylase: ldcC (STMUK_0236), cadA (STMUK_2591).
- L-Glutamate + L-Cysteine => gamma-L-Glutamyl-L-cysteine. ATP + L-Glutamate + L-Cysteine <=> ADP + Orthophosphate + gamma-L-Glutamyl-L-cysteine (R00894, EC 6.3.2.2). Catalysed by glutamate---cysteine ligase: gshA (STMUK_2807).
- trans,trans-Farnesyl diphosphate <=> di-trans,poly-cis-Undecaprenyl diphosphate. trans,trans-Farnesyl diphosphate + 8 Isopentenyl diphosphate <=> di-trans,poly-cis-Undecaprenyl diphosphate + 8 Diphosphate (R06447, EC 2.5.1.31). Catalysed by undecaprenyl diphosphate synthase: uppS (STMUK_0223).
- trans,trans-Farnesyl diphosphate <=> all-trans-Octaprenyl diphosphate. trans,trans-Farnesyl diphosphate + 5 Isopentenyl diphosphate <=> all-trans-Octaprenyl diphosphate + 5 Diphosphate (R09248, EC 2.5.1.90). Catalysed by octaprenyl-diphosphate synthase: ispB (STMUK_3291).
- Acyl-carrier protein + Malonyl-CoA <=> Malonyl-[acyl-carrier protein]. Malonyl-CoA + Acyl-carrier protein <=> CoA + Malonyl-[acyl-carrier protein] (R01626, EC 2.3.1.39). Catalysed by [acyl-carrier-protein] S-malonyltransferase: fabD (STMUK_1162).
- Acetyl-CoA <=> Malonyl-CoA. ATP + Acetyl-CoA + HCO3- <=> ADP + Orthophosphate + Malonyl-CoA (R00742, EC 6.4.1.2). Catalysed by acetyl-CoA carboxylase, biotin carboxylase subunit: accC (STMUK_3366); acetyl-CoA carboxylase carboxyl transferase subunit alpha: accA (STMUK_0234); acetyl-CoA carboxylase carboxyl transferase subunit beta: accD (STMUK_2396); acetyl-CoA carboxylase biotin carboxyl carrier protein: accB (STMUK_3365).
- Acetate <=> Acetyl-CoA. ATP + Acetate + CoA <=> AMP + Diphosphate + Acetyl-CoA (R00235, EC 6.2.1.1). Catalysed by acetyl-CoA synthetase: acs (STMUK_4260).
- Propanoyl-CoA + Acetyl-CoA <=> 2-Methylacetoacetyl-CoA. Propanoyl-CoA + Acetyl-CoA <=> CoA + 2-Methylacetoacetyl-CoA (R00927, EC 2.3.1.16). Catalysed by acetyl-CoA acyltransferase: fadI, fadA.
- cis-beta-D-Glucosyl-2-hydroxycinnamate <=> cis-2-Hydroxycinnamate. cis-beta-D-Glucosyl-2-hydroxycinnamate + H2O <=> cis-2-Hydroxycinnamate + D-Glucose (R04998, EC 3.2.1.21). Catalysed by beta-glucosidase: bglX (STMUK_2196).
- Acetaldehyde <=> Acetate. Acetaldehyde + NADP+ + H2O <=> Acetate + NADPH + H+ (R00711, EC 1.2.1.-). Catalysed by aldehyde dehydrogenase: aldB (STMUK_3666).
- Malonyl-CoA <=> Dodecanoyl-[acyl-carrier protein]. Malonyl-CoA + Acetyl-CoA <=> Dodecanoyl-[acyl-carrier protein] (R11671). Catalysed by 3-oxoacyl-[acyl-carrier protein] reductase: fabG (STMUK_1163); enoyl-[acyl-carrier protein] reductase I: fabI (STMUK_1670); [acyl-carrier-protein] S-malonyltransferase: fabD.
- L-Aspartate <=> Oxaloacetate. L-Aspartate + 2-Oxoglutarate <=> Oxaloacetate + L-Glutamate (R00355, EC 2.6.1.1). Catalysed by aspartate aminotransferase: aspC.
- Oxaloacetate <=> Phosphoenolpyruvate. ATP + Oxaloacetate <=> ADP + Phosphoenolpyruvate + CO2 (R00341, EC 4.1.1.49). Catalysed by phosphoenolpyruvate carboxykinase (ATP): pckA (STMUK_3486).
- Pyruvate <=> Phosphoenolpyruvate. ATP + Pyruvate + H2O <=> AMP + Phosphoenolpyruvate + Orthophosphate (R00199, EC 2.7.9.2). Catalysed by pyruvate, water dikinase: pps (STMUK_1316).
- Pyruvate <=> Phosphoenolpyruvate. ATP + Pyruvate <=> ADP + Phosphoenolpyruvate (R00200, EC 2.7.1.40). Catalysed by pyruvate kinase: pykF (STMUK_1344), pykA (STMUK_1868).
- Pyruvate <=> Acetyl-CoA. Pyruvate + CoA + NAD+ <=> Acetyl-CoA + CO2 + NADH + H+ (R00209, EC 1.2.1.104). Catalysed by pyruvate dehydrogenase E1 component: aceE (STMUK_0154); dihydrolipoyl dehydrogenase: lpdA; pyruvate dehydrogenase E2 component (dihydrolipoyllysine-residue acetyltransferase): aceF (STMUK_0155).
- Pyruvate <=> Acetyl-CoA. 2 Reduced ferredoxin + Acetyl-CoA + CO2 + 2 H+ <=> 2 Oxidized ferredoxin + Pyruvate + CoA (R01196, EC 1.2.7.1). Catalysed by pyruvate-ferredoxin/flavodoxin oxidoreductase: nifJ (STMUK_1620).
- 4-Coumarate <=> 4-Hydroxystyrene. 4-Coumarate <=> 4-Hydroxystyrene + CO2 (R02952, EC 4.1.1.102). Catalysed by flavin prenyltransferase: ubiX, STMUK_2910.
- Sinapyl alcohol <=> Syringyl lignin (R03919, EC 1.11.1.21). Catalysed by catalase-peroxidase: katG (STMUK_4092).
- L-Tyrosine <=> 3-(4-Hydroxyphenyl)pyruvate. L-Tyrosine + 2-Oxoglutarate <=> 3-(4-Hydroxyphenyl)pyruvate + L-Glutamate (R00734, EC 2.6.1.1, 2.6.1.57, 2.6.1.9). Catalysed by aspartate aminotransferase: aspC; histidinol-phosphate aminotransferase: hisC; aromatic-amino-acid transaminase: tyrB.
- Coniferyl alcohol <=> Guaiacyl lignin (R02596, EC 1.11.1.21). Catalysed by catalase-peroxidase: katG.
- 4-Coumaryl alcohol <=> p-Hydroxyphenyl lignin (R04007, EC 1.11.1.21). Catalysed by catalase-peroxidase: katG.
- Dimethylallyl diphosphate <=> tRNA containing 6-isopentenyladenosine. Dimethylallyl diphosphate + tRNA adenine <=> Diphosphate + tRNA containing 6-isopentenyladenosine (R01122, EC 2.5.1.75). Catalysed by tRNA dimethylallyltransferase: miaA (STMUK_4345).
- Dimethylallyl diphosphate <=> 1-Hydroxy-2-methyl-2-butenyl 4-diphosphate. Dimethylallyl diphosphate + 2 Oxidized ferredoxin + H2O <=> 1-Hydroxy-2-methyl-2-butenyl 4-diphosphate + 2 Reduced ferredoxin + 2 H+ (R08210, EC 1.17.7.4). Catalysed by 4-hydroxy-3-methylbut-2-en-1-yl diphosphate reductase: lytB.
- Menaquinone <=> Menaquinol. Menaquinone + H+ + NADH <=> Menaquinol + NAD+ (R02964, EC 1.6.5.2). Catalysed by NAD(P)H dehydrogenase (quinone): wraB (STMUK_1088); NAD(P)H dehydrogenase (quinone): ytfG (STMUK_4386).
- Isochorismate <=> (2S,3S)-2,3-Dihydro-2,3-dihydroxybenzoate. Isochorismate + H2O <=> (2S,3S)-2,3-Dihydro-2,3-dihydroxybenzoate + Pyruvate (R03037, EC 3.3.2.1). Catalysed by bifunctional isochorismate lyase / aryl carrier protein: entB (STMUK_0602).
- (2S,3S)-2,3-Dihydro-2,3-dihydroxybenzoate <=> 2,3-Dihydroxybenzoate. (2S,3S)-2,3-Dihydro-2,3-dihydroxybenzoate + NAD+ <=> 2,3-Dihydroxybenzoate + NADH + H+ (R01505, EC 1.3.1.28). Catalysed by 2,3-dihydro-2,3-dihydroxybenzoate dehydrogenase: entA (STMUK_0603).
- 2,3-Dihydroxybenzoate <=> Enterochelin. 6 ATP + 3 2,3-Dihydroxybenzoate + 3 L-Serine <=> Enterochelin + 6 AMP + 6 Diphosphate (R07644, EC 6.3.2.14). Catalysed by bifunctional isochorismate lyase / aryl carrier protein: entB; enterobactin synthetase component D / holo-[acyl-carrier protein] synthase: entD (STMUK_0589); 2,3-dihydroxybenzoate---[aryl-carrier protein] ligase: entE (STMUK_0601); L-serine---[L-seryl-carrier protein] ligase: entF (STMUK_0593).
- Phylloquinol <=> Phylloquinone. Phylloquinone + NADH + H+ <=> Phylloquinol + NAD+ (R03816, EC 1.6.5.2). Catalysed by NAD(P)H dehydrogenase (quinone): wraB; NAD(P)H dehydrogenase (quinone): ytfG.
- L-Valine <=> 3-Methyl-2-oxobutanoic acid. L-Valine + Pyruvate <=> 3-Methyl-2-oxobutanoic acid + L-Alanine (R01215, EC 2.6.1.66). Catalysed by valine--pyruvate aminotransferase: avtA (STMUK_3651); alanine-synthesizing transaminase: yfbQ (STMUK_2361).
- 2-Oxoglutarate <=> Succinyl-CoA. 2-Oxoglutarate + CoA + NAD+ <=> Succinyl-CoA + CO2 + NADH + H+ (R08549, EC 1.2.1.105). Catalysed by 2-oxoglutarate dehydrogenase E1 component: sucA (STMUK_0742); dihydrolipoyl dehydrogenase: lpdA; 2-oxoglutarate dehydrogenase E2 component (dihydrolipoamide succinyltransferase): sucB (STMUK_0743).
- L-Glutamate <=> 2-Oxoglutarate. 2 L-Glutamate + NADP+ <=> L-Glutamine + 2-Oxoglutarate + NADPH + H+ (R00114, EC 1.4.1.13). Catalysed by glutamate synthase (NADPH) large chain: gltB (STMUK_3316); glutamate synthase (NADPH) small chain: gltD (STMUK_3317).
- L-Glutamate <=> L-Glutamyl 5-phosphate. ATP + L-Glutamate <=> ADP + L-Glutamyl 5-phosphate (R00239, EC 2.7.2.11). Catalysed by glutamate 5-kinase: proB (STMUK_0328).
- L-Glutamate <=> N-Acetyl-L-glutamate. Acetyl-CoA + L-Glutamate <=> CoA + N-Acetyl-L-glutamate (R00259, EC 2.3.1.1). Catalysed by amino-acid N-acetyltransferase: argA (STMUK_2980).
- N-Acetyl-L-glutamate <=> N-Acetyl-L-glutamate 5-phosphate. ATP + N-Acetyl-L-glutamate <=> ADP + N-Acetyl-L-glutamate 5-phosphate (R02649, EC 2.7.2.8). Catalysed by acetylglutamate kinase: argB (STMUK_4107).
- Uroporphyrinogen I <=> Coproporphyrinogen I. Uroporphyrinogen I <=> Coproporphyrinogen I + 4 CO2 (R04972, EC 4.1.1.37). Catalysed by uroporphyrinogen decarboxylase: hemE.
- Heme <=> Heme O. Heme + H2O + trans,trans-Farnesyl diphosphate <=> Heme O + Diphosphate (R07411, EC 2.5.1.141). Catalysed by heme o synthase: cyoE (STMUK_0446).
- 3-Phospho-D-glycerate <=> 3-Phospho-D-glyceroyl phosphate. ATP + 3-Phospho-D-glycerate <=> ADP + 3-Phospho-D-glyceroyl phosphate (R01512, EC 2.7.2.3). Catalysed by phosphoglycerate kinase: pgk (STMUK_3057).
- 3-Phospho-D-glycerate <=> 3-Phosphonooxypyruvate. 3-Phospho-D-glycerate + NAD+ <=> 3-Phosphonooxypyruvate + NADH + H+ (R01513, EC 1.1.1.95). Catalysed by D-3-phosphoglycerate dehydrogenase / 2-oxoglutarate reductase: serA (STMUK_3050).
- L-Serine <=> Pyruvate. L-Serine <=> Pyruvate + Ammonia (R00220, EC 4.3.1.17, 4.3.1.19). Catalysed by L-serine dehydratase: sdaA (STMUK_1799), STMUK_2226, sdaB (STMUK_2959), tdcG (STMUK_3229); threonine dehydratase: tdcB (STMUK_3233), ilvA (STMUK_3892).
- L-Serine <=> O-Phospho-L-serine. O-Phospho-L-serine + H2O <=> L-Serine + Orthophosphate (R00582, EC 3.1.3.3). Catalysed by phosphoserine phosphatase: serB (STMUK_4565).
- O-Phospho-L-serine <=> 3-Phosphonooxypyruvate. O-Phospho-L-serine + 2-Oxoglutarate <=> 3-Phosphonooxypyruvate + L-Glutamate (R04173, EC 2.6.1.52). Catalysed by phosphoserine aminotransferase: serC (STMUK_0943).
- L-Cystathionine <=> L-Homocysteine. L-Cystathionine + H2O <=> L-Homocysteine + Ammonia + Pyruvate (R01286, EC 4.4.1.13). Catalysed by cysteine-S-conjugate beta-lyase: metC (STMUK_3149); cysteine-S-conjugate beta-lyase: STMUK_1526.
- L-Homocysteine <=> L-Methionine. 5-Methyltetrahydrofolate + L-Homocysteine <=> Tetrahydrofolate + L-Methionine (R00946, EC 2.1.1.13). Catalysed by 5-methyltetrahydrofolate--homocysteine methyltransferase: metH (STMUK_4172).
- 2-(2'-Methylthio)ethylmalic acid <=> 3-(2'-Methylthio)ethylmalic acid (R08620, EC 4.2.1.170). Catalysed by 3-isopropylmalate/(R)-2-methylmalate dehydratase large subunit: leuC, STMUK_0335.
- 2-Oxo-5-methylthiopentanoic acid <=> Homomethionine. 2-Oxo-5-methylthiopentanoic acid + L-Amino acid <=> Homomethionine + 2-Oxo acid (R08622, EC 2.6.1.-). Catalysed by branched-chain amino acid aminotransferase: ilvE.
- L-Homocysteine <=> L-Methionine. 5-Methyltetrahydropteroyltri-L-glutamate + L-Homocysteine <=> Tetrahydropteroyltri-L-glutamate + L-Methionine (R04405, EC 2.1.1.14). Catalysed by 5-methyltetrahydropteroyltriglutamate--homocysteine methyltransferase: metE (STMUK_3950).
- D-Glycerate <=> 2-Phospho-D-glycerate. D-Glycerate + ATP <=> 2-Phospho-D-glycerate + ADP (R08572, EC 2.7.1.165). Catalysed by glycerate 2-kinase: glxK (STMUK_0532), STMUK_2948, garK (STMUK_3235).
- 2-Phospho-D-glycerate <=> Phosphoenolpyruvate. 2-Phospho-D-glycerate <=> Phosphoenolpyruvate + H2O (R00658, EC 4.2.1.11). Catalysed by enolase 1/2/3: eno (STMUK_2941).
- 2-Phospho-D-glycerate <=> 3-Phospho-D-glycerate (R01518, EC 5.4.2.11, 5.4.2.12). Catalysed by 2,3-bisphosphoglycerate-dependent phosphoglycerate mutase: gpmA (STMUK_0777); 2,3-bisphosphoglycerate-independent phosphoglycerate mutase: pmgI (STMUK_3690); 2,3-bisphosphoglycerate-dependent phosphoglycerate mutase: gpmB (STMUK_4572).
- Ammonia <=> Carbamoyl phosphate. ATP + Ammonia + HCO3- <=> ADP + Carbamoyl phosphate + H2O (R00150, EC 2.7.2.2). Catalysed by carbamate kinase: arcC (STMUK_0539), STMUK_4452.
- Ammonia <=> L-Glutamine. L-Glutamine + H2O <=> L-Glutamate + Ammonia (R00256, EC 3.5.1.2, 6.3.5.5). Catalysed by glutaminase: yneH (STMUK_1490); carbamoyl-phosphate synthase large subunit: carB; carbamoyl-phosphate synthase small subunit: carA.
- L-Proline <=> (S)-1-Pyrroline-5-carboxylate. L-Proline + NAD+ <=> (S)-1-Pyrroline-5-carboxylate + NADH + H+ (R01248, EC 1.5.1.2). Catalysed by pyrroline-5-carboxylate reductase: proC (STMUK_0392).
- L-Proline <=> (S)-1-Pyrroline-5-carboxylate. L-Proline + NADP+ <=> (S)-1-Pyrroline-5-carboxylate + NADPH + H+ (R01251, EC 1.5.1.2). Catalysed by pyrroline-5-carboxylate reductase: proC.
- L-Proline <=> (S)-1-Pyrroline-5-carboxylate. L-Proline + Quinone <=> (S)-1-Pyrroline-5-carboxylate + Hydroquinone (R01253, EC 1.5.5.2). Catalysed by RHH-type transcriptional regulator, proline utilization regulon repressor / proline dehydrogenase / delta 1-pyrroline-5-carboxylate dehydrogenase: STMUK_1092.
- ATP + Glycerol <=> ADP + sn-Glycerol 3-phosphate (R00847, EC 2.7.1.30). Catalysed by glycerol kinase: glpK (STMUK_4071).
- Links Glycerol and Glycerone. Glycerol + NAD+ <=> Glycerone + NADH + H+ (R01034, EC 1.1.1.6). Catalysed by glycerol dehydrogenase: gldA (STMUK_3514), gldA (STMUK_4094).
- Phosphatidate <=> CDP-diacylglycerol. CDP-diacylglycerol + H2O <=> CMP + Phosphatidate (R01797, EC 3.6.1.26). Catalysed by CDP-diacylglycerol pyrophosphatase: ushB (STMUK_4049).
- CDP-diacylglycerol <=> Phosphatidylserine. CDP-diacylglycerol + L-Serine <=> CMP + Phosphatidylserine (R01800, EC 2.7.8.8). Catalysed by CDP-diacylglycerol---serine O-phosphatidyltransferase: pssA (STMUK_2688).
- Phosphatidylserine <=> Phosphatidylethanolamine. Phosphatidylserine <=> Phosphatidylethanolamine + CO2 (R02055, EC 4.1.1.65). Catalysed by phosphatidylserine decarboxylase: psd (STMUK_4333).
- Phosphatidate <=> CDP-diacylglycerol. CTP + Phosphatidate <=> Diphosphate + CDP-diacylglycerol (R01799, EC 2.7.7.41). Catalysed by phosphatidate cytidylyltransferase: cdsA (STMUK_0224).
- Phosphatidate <=> 1-Acyl-sn-glycerol 3-phosphate. Phosphatidate + CoA <=> 1-Acyl-sn-glycerol 3-phosphate + Acyl-CoA (R02241, EC 2.3.1.51). Catalysed by 1-acyl-sn-glycerol-3-phosphate acyltransferase: plsC (STMUK_3162).
- 1,2-Diacyl-sn-glycerol <=> Phosphatidate. ATP + 1,2-Diacyl-sn-glycerol <=> ADP + Phosphatidate (R02240, EC 2.7.1.107). Catalysed by diacylglycerol kinase (ATP): dgkA (STMUK_4221).
- Phosphatidylcholine <=> (9Z,12Z,15Z)-Octadecatrienoic acid. Phosphatidylcholine + H2O <=> 1-Acyl-sn-glycero-3-phosphocholine + (9Z,12Z,15Z)-Octadecatrienoic acid (R07859, EC 3.1.1.4). Catalysed by phospholipase A1/A2: pldA (STMUK_3942).
- Phosphatidylcholine <=> (9Z,12Z,15Z)-Octadecatrienoic acid. Phosphatidylcholine + H2O <=> 2-Acyl-sn-glycero-3-phosphocholine + (9Z,12Z,15Z)-Octadecatrienoic acid (R07860, EC 3.1.1.32). Catalysed by phospholipase A1/A2: pldA.
